Monoterpenoid biosynthesis in Arcobacter butzleri (strain RM4018)
Subsystem of Path2Models BMID000000140660, a genome-scale metabolic model of Arcobacter butzleri (strain RM4018). It holds 2 reactions.
The model assigns no subsystems; reactions are grouped by the KEGG pathway of their KEGG reaction, so a group may be only a fragment of its pathway. Arrows are two-way because the pipeline did not curate directions.

1. geranyl-diphosphate diphosphate-lyase [(3S)-linalool-forming] (MNXR57240_i), EC 4.2.3.-, 4.2.3.25
   Geranyl diphosphate + H2O <=> diphosphate(3-) + (S)-linalool  (intracellular)

2. geranyl-diphosphate diphosphate-lyase [(3R)-linalool-forming] (MNXR57241_i), EC 4.2.3.26
   Geranyl diphosphate + H2O <=> diphosphate(3-) + (R)-linalool  (intracellular)